UDP-N-acetyl-beta-L-quinovosamine biosynthesis in an organism or community that the file does not name
Subsystem of metaCycRxns (SysBioChalmers/RAVEN), a genome-scale metabolic model of an organism or community that the file does not name. It holds 4 reactions.

1. FlaA1 (RXN-9998), EC 4.2.1.115
   UDP-N-acetylglucosamine -> UDP-2-acetamido-2,6-dideoxy-beta-L-arabino-4-hexulose + H2O

2. RXN-14759
   UDP-2-acetamido-2,6-dideoxy-beta-L-arabino-4-hexulose -> UDP-2-acetamido-2,6-dideoxy-beta-L-lyxo-4-hexulose
   Evidence: PMID 12464616

3. RXN-14763
   UDP-2-acetamido-2,6-dideoxy-beta-L-lyxo-4-hexulose + NADH-P-OR-NOP + H+ -> UDP-N-acetyl-beta-L-rhamnosamine + NAD(P)+
   Evidence: PMID 12464616

4. RXN-14764
   UDP-N-acetyl-beta-L-rhamnosamine -> UDP-N-acetyl-beta-L-quinovosamine
   Evidence: PMID 14670712